SRR9220605.asm1 (Gibbons-Lab/2021_microbiome_course_data): Methionine Metabolism
Organism: an organism or community that the file does not name
32 reactions and 32 genes.
The model file names no subsystems; reactions are grouped by the subsystem or pathway that their identifiers have in BiGG, VMH, KEGG or MetaCyc, so a group may be only a fragment of its pathway.

1. Acireductone dioxygenase (ARD_1), EC 1.13.11.54
   1,2-Dihydroxy-5-(methylthio)pent-1-en-3-one + O2 => 4-Methylthio-2-oxobutanoate + Formate + H+  (cytosol)
   Rhea 24504, 24505; KEGG R07364; MetaNetX MNXR95227

2. Methionine transaminase (ARAT), EC 2.6.1.5, 2.6.1.57
   4-Methylthio-2-oxobutanoate + L-Glutamate <=> 2-Oxoglutarate + H+ + L-Methionine  (cytosol)
   Genes: k141_254_14
   Rhea 25796, 25797; KEGG R07396; MetaNetX MNXR95923

3. Methionine adenosyltransferase (METAT), EC 2.5.1.6
   ATP + H2O + L-Methionine => S-Adenosyl-L-methionine + Phosphate + Diphosphate  (cytosol)
   Genes: k141_216_79 or (k141_216_79 and k141_53_398)
   Rhea 21080, 21081; KEGG R00177; MetaNetX MNXR101407

4. Cytosine 5 methyltransferase (CYTOM), EC 2.1.1.37
   S-Adenosyl-L-methionine + Cytosine <=> 5-Methylcytosine + S-Adenosyl-L-homocysteine + H+  (cytosol)
   Genes: k141_303_60 or k141_342_75
   MetaNetX MNXR97062

5. S-adenosylhomocysteine nucleosidase (AHCYSNS), EC 3.2.2.9
   S-Adenosyl-L-homocysteine + H2O => Adenine + S-Ribosyl-L-homocysteine  (cytosol)
   Genes: k141_63_39 or k141_63_40
   Rhea 17805, 17806; KEGG R00194; MetaNetX MNXR95625

6. S-ribosylhomocysteine cleavage enzyme (RHCCE), EC 4.4.1.21
   S-Ribosyl-L-homocysteine => 4,5-dihydroxy-2,3-pentanedione + L-Homocysteine  (cytosol)
   Genes: k141_93_42
   Rhea 17753, 17754; KEGG R01291; MetaNetX MNXR104026

7. Autoinducer-2 kinase (AI2K)
   ATP + 4,5-dihydroxy-2,3-pentanedione => ADP + (4S)-4-hydroxy-5-phosphonooxypentane-2,3-dione + H+  (cytosol)
   Genes: k141_342_104

8. Phospho-AI-2 isomerase (PAI2I)
   (4S)-4-hydroxy-5-phosphonooxypentane-2,3-dione => 3-hydroxy-5-phosphonooxypentane-2,4-dione  (cytosol)
   Genes: k141_342_97

9. 3-hydroxy-2,4-pentadione 5-phosphate thiolase (PAI2T)
   CoA + 3-hydroxy-5-phosphonooxypentane-2,4-dione => Acetyl-CoA + Dihydroxyacetone phosphate  (cytosol)
   Genes: k141_342_98

10. Homoserine O trans acetylase (HSERTA), EC 2.3.1.31
   Acetyl-CoA + L-Homoserine => O Acetyl L homoserine + CoA  (cytosol)
   Genes: k141_216_20 or k141_218_4
   Rhea 13701, 13702; KEGG R01776; MetaNetX MNXR100736

11. O acetylhomoserine  thiol  lyase (AHSERL), EC 2.5.1.49
   O Acetyl L homoserine + Methanethiol => Acetate + H+ + L-Methionine  (cytosol)
   Genes: k141_53_35
   Rhea 10048, 10049; KEGG R00651; MetaNetX MNXR95634

12. Metb1 (rev) (METB1), EC 2.5.1.48
   O Acetyl L homoserine + L-Cysteine <=> Acetate + L-Cystathionine + H+  (cytosol)
   Genes: k141_53_817
   Rhea 30931, 30932; KEGG R03217; MetaNetX MNXR95637

13. Cystathionine g lyase (CYSTGL), EC 4.4.1.1
   L-Cystathionine + H2O => 2-Oxobutanoate + L-Cysteine + Ammonium  (cytosol)
   Genes: k141_191_19 or k141_53_817
   Rhea 14005, 14006; KEGG R01001; MetaNetX MNXR97012

14. O-succinylhomoserine lyase (L-cysteine) (SHSL1), EC 2.5.1.48
   L-Cysteine + O-Succinyl-L-homoserine => L-Cystathionine + H+ + Succinate  (cytosol)
   Genes: k141_191_19 or k141_53_817
   Rhea 20397, 20398; KEGG R03260; MetaNetX MNXR104380

15. Cystathionine b-lyase (CYSTL), EC 4.4.1.8
   L-Cystathionine + H2O => L-Homocysteine + Ammonium + Pyruvate  (cytosol)
   Genes: k141_216_20 or k141_260_43 or k141_303_55 or k141_53_817
   Rhea 13965, 13966; KEGG R01286; MetaNetX MNXR96469

16. Adenosylhomocysteinase (AHCi), EC 3.3.1.1
   S-Adenosyl-L-homocysteine + H2O <=> Adenosine + L-Homocysteine  (cytosol)
   Genes: k141_63_40
   Rhea 21708, 21709; KEGG R00192; MetaNetX MNXR95492

17. Cystathionine beta synthase (CYSTS), EC 4.2.1.22
   L-Homocysteine + L-Serine => L-Cystathionine + H2O  (cytosol)
   Genes: k141_53_35 or k141_53_818
   Rhea 10112, 10113; KEGG R01290; MetaNetX MNXR97019

18. Homocysteine S-methyltransferase (HCYSMT), EC 2.1.1.10
   S-Adenosyl-L-methionine + L-Homocysteine => S-Adenosyl-L-homocysteine + H+ + L-Methionine  (cytosol)
   Genes: k141_205_24 or k141_325_47 or k141_63_117
   Rhea 21820, 21821; KEGG R00650; MetaNetX MNXR100577

19. Methionine g lyase (METGL), EC 4.4.1.11
   H2O + L-Methionine => 2-Oxobutanoate + Methanethiol + Ammonium  (cytosol)
   Genes: k141_53_817
   Rhea 23800, 23801; KEGG R00654; MetaNetX MNXR101474

20. Methionine oxidation (spontaneous) (METOX1s)
   Hydrogen peroxide + L-Methionine => H2O + L-Methionine Sulfoxide  (cytosol)
   Genes: none (spontaneous)
   MetaNetX MNXR101479

21. L-methionine-S-oxide reductase (METSOXR1), EC 1.8.4.13, 1.8.4.14
   L-Methionine Sulfoxide + Reduced thioredoxin => H2O + L-Methionine + Oxidized thioredoxin  (cytosol)
   Genes: k141_232_83 or (k141_132_386 and k141_324_142) or (k141_132_386 and k141_330_103) or (k141_132_386 and k141_393_72) or (k141_232_83 and k141_324_142) or (k141_232_83 and k141_330_103) or (k141_232_83 and k141_393_72) or (k141_330_103 and k141_393_13) or (k141_393_13 and k141_393_72)
   KEGG R02025; MetaNetX MNXR101484

22. Methionine oxidation 2 (spontaneous) (METOX2s)
   Hydrogen peroxide + L-Methionine => H2O + L-methionine-R-sulfoxide  (cytosol)
   Genes: none (spontaneous)
   MetaNetX MNXR138590

23. L-methionine-R-sulfoxide reductase (METSOXR2), EC 1.8.4.14
   L-methionine-R-sulfoxide + Reduced thioredoxin => H2O + L-Methionine + Oxidized thioredoxin  (cytosol)
   Genes: k141_232_83 or k141_330_103 or k141_393_72 or k141_53_715 or (k141_132_386 and k141_324_142) or (k141_132_386 and k141_330_103) or (k141_132_386 and k141_393_72) or (k141_232_83 and k141_324_142) or (k141_232_83 and k141_330_103) or (k141_232_83 and k141_393_72) or (k141_330_103 and k141_53_715) or (k141_393_72 and k141_53_715)
   KEGG R07608; MetaNetX MNXR138594

24. MS_1
   L-Homocysteine + 5 Methyltetrahydropteroyltri L glutamate C25H36N8O12 <=> Tetrahydropteroyltri L glutamate C24H34N8O12 + L-Methionine  (cytosol)
   Genes: k141_330_72

25. Homocysteine Methyltransferase (HCYSMT2), EC 2.1.1.10
   L-Homocysteine + S-Methyl-L-methionine => H+ + 2 L-Methionine  (cytosol)
   Genes: k141_325_47
   Rhea 26337, 26338; KEGG R11063; MetaNetX MNXR100578

26. Methionine synthase (METS), EC 2.1.1.13
   5-Methyltetrahydrofolate + L-Homocysteine => H+ + L-Methionine + 5,6,7,8-Tetrahydrofolate  (cytosol)
   Genes: k141_205_24 or k141_390_111 or k141_393_37 or (k141_205_24 and k141_393_37)
   Rhea 11172, 11173; KEGG R00946; MetaNetX MNXR101481

27. 5 methyltetrahydropteroyltriglutamate homocysteine S methyltransferase (MHPGLUT), EC 2.1.1.14
   L-Homocysteine + 5 Methyltetrahydropteroyltri L glutamate C25H36N8O12 => Tetrahydropteroyltri L glutamate C24H34N8O12 + L-Methionine  (cytosol)
   Genes: k141_393_37
   Rhea 21196, 21197; KEGG R04405; MetaNetX MNXR101555

28. O succinylhomoserine lyase  H2S (SHSL2), EC 2.5.1.-, 2.5.1.48
   Hydrogen sulfide + O-Succinyl-L-homoserine <=> L-Homocysteine + Succinate + H+  (cytosol)
   Genes: k141_216_20 or k141_53_817
   Rhea 27826, 27827; KEGG R01288; MetaNetX MNXR104382

29. O-succinylhomoserine lyase (H2S) (SHSL2r), EC 2.5.1.-, 2.5.1.48
   Hydrogen sulfide + O-Succinyl-L-homoserine <=> H+ + L-Homocysteine + Succinate  (cytosol)
   Genes: k141_216_20 or k141_53_817
   Rhea 27826, 27827; KEGG R01288; MetaNetX MNXR104382

30. O acetylhomoserine  thiol  lyase (AHSERL2), EC 2.5.1.49
   O Acetyl L homoserine + Hydrogen sulfide => Acetate + H+ + L-Homocysteine  (cytosol)
   Genes: k141_216_20 or k141_53_817
   Rhea 27822, 27823; KEGG R01287; MetaNetX MNXR95631

31. Homoserine O-succinyltransferase (HSST), EC 2.3.1.46
   L-Homoserine + Succinyl-CoA => CoA + O-Succinyl-L-homoserine  (cytosol)
   Genes: k141_218_4
   Rhea 22008, 22009; KEGG R01777; MetaNetX MNXR100741

32. O succinylhomoserine lyase  elimination   reversible (SHSL4r), EC 2.5.1.48, 4.2.99.9
   H2O + O-Succinyl-L-homoserine => 2-Oxobutanoate + H+ + Ammonium + Succinate  (cytosol)
   Genes: k141_53_817
   KEGG R00999; MetaNetX MNXR104384